Path2Models BMID000000140807: beta-Alanine metabolism
Organism: Staphylococcus aureus (strain N315)
6 reactions and 6 genes.
The model assigns no subsystems; reactions are grouped by the KEGG pathway of their KEGG reaction, so a group may be only a fragment of its pathway. Arrows are two-way because the pipeline did not curate directions.

1. 4-aminobutanal:NAD+ 1-oxidoreductase, EC 1.2.1.-, 1.2.1.19, 1.2.1.3
   H2O + 4-ammoniobutanal + NAD(+) <=> 2 H(+) + NADH(2-) + 4-aminobutanoate  (intracellular)
   Genes: SA0162 or SA1736 or SA1924
   KEGG R02549

2. 3-aminopropanal:NAD+ oxidoreductase, EC 1.2.1.-, 1.2.1.19, 1.2.1.3, 1.2.1.5, 1.2.1.8
   H2O + 3-ammoniopropanal + NAD(+) <=> 2 H(+) + NADH(2-) + beta-alanine zwitterion  (intracellular)
   Genes: SA0162 or SA1736 or SA1924
   KEGG R00904

3. beta-alanine:2-oxoglutarate aminotransferase, EC 2.6.1.19, 2.6.1.55
   3-oxopropanoate + L-glutamate <=> beta-alanine zwitterion + 2-oxoglutarate  (intracellular)
   Genes: SA2397
   KEGG R00908

4. (R)-Pantoate:beta-alanine ligase (AMP-forming), EC 6.3.2.1
   H(+) + diphosphate(3-) + AMP + (R)-pantothenate <=> beta-alanine zwitterion + ATP + (R)-pantoate  (intracellular)
   Genes: SA2391
   KEGG R02473

5. L-aspartate 1-carboxy-lyase (beta-alanine-forming), EC 4.1.1.11, 4.1.1.15
   H(+) + L-aspartate(1-) <=> CO(2) + beta-alanine zwitterion  (intracellular)
   Genes: SA2390
   KEGG R00489

6. L-Alanine:3-oxopropanoate aminotransferase, EC 2.6.1.18
   3-oxopropanoate + L-alanine zwitterion <=> beta-alanine zwitterion + pyruvate  (intracellular)
   Genes: SA2397
   KEGG R00907